Model Exported from COBRA Toolbox (emilpaulitz/PCM): glycerophospholipid metabolism
Organism: an organism or community that the file does not name
4 reactions and 5 genes.

1. phospholipase D (PLD_h1), EC 3.1.4.4
   H2O, water [cytosol] + [GP0101] PC(16:0/18:2(9Z,12Z)) [outerChloroplastEnvelopeMembrane] → Choline [cytosol] + H+, proton [cytosol] + [GP1001] PA(16:0/18:2(9Z,12Z)), eukaryotic [outerChloroplastEnvelopeMembrane]

2. phospholipase D (PLD_h2), EC 3.1.4.4
   H2O, water [cytosol] + [GP0101] PC(18:2(9Z,12Z)/18:2(9Z,12Z)) [outerChloroplastEnvelopeMembrane] → Choline [cytosol] + H+, proton [cytosol] + [GP1001] PA(18:2(9Z,12Z)/18:2(9Z,12Z)) [outerChloroplastEnvelopeMembrane]

3. sn-Glycerol-3-phosphate:NAD+ 2-oxidoreductase (R00842), EC 1.1.1.8
   NADH + H+, proton + Dihydroxyacetone phosphate → NAD+ + sn-Glycerol 3-phosphate  (chloroplast)

4. sn-glycerol-3-phosphate:NADP+ 2-oxidoreductase (R00844), EC 1.1.1.94
   NADP+ + sn-Glycerol 3-phosphate → NADPH + H+, proton + Dihydroxyacetone phosphate  (chloroplast)
   Genes: GRMZM2G063258_T02.CDS or GRMZM2G063258_T03.CDS or GRMZM2G063258_T05.CDS or GRMZM2G063258_T04.CDS or GRMZM2G063258_T01.CDS
   Note: Evidence and GPR from Uniprot or BRENDA

Genes: GRMZM2G063258_T02.CDS, GRMZM2G063258_T03.CDS, GRMZM2G063258_T05.CDS, GRMZM2G063258_T04.CDS, GRMZM2G063258_T01.CDS